A KEGG organism pathway
Organism: Curtobacterium sp. TXMA1 (Prokaryotes > Bacteria > Actinomycetota > Curtobacterium)
The steps and any description are KEGG's general ones. This genome's genes are matched to them by orthology.
Only part of this genome's gene assignments is listed here.

Genes:
* eno (LCG91_03775): enolase 1/2/3 [K01689; EC 4.2.1.11]
* rho (LCG91_08980): transcription termination factor Rho [K03628]
* recQ (LCG91_03065): DNA helicase RecQ [K03654; EC 5.6.2.4]
* dnaK (LCG91_02310): molecular chaperone DnaK [K04043]
* groL (LCG91_14135): chaperonin GroEL [K04077; EC 5.6.1.7]
* LCG91_03400: DEAD/DEAH box helicase [K05592; EC 5.6.2.7]

The pathway described above: RNA degradation - Curtobacterium sp. TXMA1
KEGG pathway curt03018
Class: Genetic Information Processing > Folding, sorting and degradation
